Ubiquinone and other terpenoid-quinone biosynthesis in Ehrlichia chaffeensis str. Saint Vincent
Subsystem of 1249655.3 (emmamglass/PATHGENN), a genome-scale metabolic model of Ehrlichia chaffeensis str. Saint Vincent. It holds 16 reactions and 8 genes.
The model file names no subsystems; reactions are grouped by the subsystem or pathway that their identifiers have in BiGG, VMH, KEGG or MetaCyc, so a group may be only a fragment of its pathway.
The model names genes by KEGG entries, such as echv:ECHSTV_0669. These are probably homologs, not this organism's own genes.

reaction | equation | compartment | EC | gene rule | PMID
rxn03893_c: All-Trans-Octaprenyl-Diphosphate:4-Hydroxybenzoate 3-Octaprenyltransferase | 4-Hydroxybenzoate + Farnesylfarnesylgeraniol → 3-Octaprenyl-4-hydroxybenzoate + PPi + H+ | cytosol | 2.5.1.-, 2.5.1.39 | echv:ECHSTV_0669 | -
rxn11643_c: Polyisopentenylpyrolinate:4-hydroxybenzoate nonaprenyltransferase | Polyprenyl diphosphate + 4-Hydroxybenzoate ⇌ 4-Hydroxy-3-polyprenylbenzoate + PPi + H+ | cytosol | 2.5.1.-, 2.5.1.39 | echv:ECHSTV_0669 | -
rxn32357_c: R05614 | 2-Octaprenyl-3-methyl-5-hydroxy-6-methoxy-1,4-benzoquinone + S-Adenosyl-L-methionine ⇌ Ubiquinone-8 + S-Adenosyl-homocysteine + 3 H+ | cytosol | 2.1.1.64 | echa:ECHHL_0561 or psky:A6B44_00715 | -
rxn03395_c: S-Adenosyl-L-Methionine:3-(All-Trans-Octaprenyl)Benzene-1,2-Diol 2-O-Methyltransferase | 2-Octaprenyl-6-hydroxyphenol + S-Adenosyl-L-methionine ⇌ 2-Octaprenyl-6-methoxyphenol + S-Adenosyl-homocysteine + H+ | cytosol | 2.1.1.222 | echa:ECHHL_0561 or psky:A6B44_00715 | -
rxn33220_c: S-Adenosyl-L-Methionine:3-Polyprenylcatechol 1-O-Methyltransferase; | 3-Polyprenylcatechol + S-Adenosyl-L-methionine ⇌ 2-Polyprenyl-6-methoxyphenol + S-Adenosyl-homocysteine + H+ | cytosol | 2.1.1.-, 2.1.1.222 | echa:ECHHL_0561 or psky:A6B44_00715 | -
rxn15785_c: R08781 | S-Adenosyl-L-methionine + 2-Polyprenyl-3-methyl-5-hydroxy-6-methoxy-1,4-benzoquinone ⇌ S-Adenosyl-homocysteine + Q | cytosol | 2.1.1.114, 2.1.1.64 | echa:ECHHL_0561 or psky:A6B44_00715 | -
rxn15783_c: R08774 | 2-Polyprenyl-6-methoxy-1,4-benzoquinone + S-Adenosyl-L-methionine ⇌ 2-Polyprenyl-3-methyl-6-methoxy-1,4-benzoquinone + S-Adenosyl-homocysteine + H+ | cytosol | 2.1.1.201 | echs:ECHOSC_0169 | -
rxn06831_c: S-Adenosyl-L-Methione:Demethylmenaquinone Methyltransferase | 2dmmq7 + S-Adenosyl-L-methionine ⇌ mql7 + S-Adenosyl-homocysteine + H+ | cytosol | 2.1.1.163 | echs:ECHOSC_0169 | -
rxn16584_c: S-adenosyl-L-methione:demethylmenaquinol methyltransferase | Demethylmenaquinol + S-Adenosyl-L-methionine ⇌ Menaquinol + S-Adenosyl-homocysteine + H+ | cytosol | 2.1.1.163 | echs:ECHOSC_0169 | -
rxn11156_c: Nadh:Menaquinone Oxidoreductase | NADH + H+ + mql7 ⇌ NAD + Menaquinol | cytosol | 1.6.5.2 | dat:HRM2_16600 | -
rxn15784_c: R08775 | 2-Polyprenyl-3-methyl-6-methoxy-1,4-benzoquinone + NADPH + O2 ⇌ 2-Polyprenyl-3-methyl-5-hydroxy-6-methoxy-1,4-benzoquinone + H2O + NADP | cytosol | 1.14.13.- | ech:ECH_0873 | -
rxn15782_c: R08773 | O2 + 2-Polyprenyl-6-methoxyphenol ⇌ 2-Polyprenyl-6-methoxy-1,4-benzoquinone + H2O | cytosol | 1.14.13.- | ech:ECH_0020 | -
rxn03397_c | 2-Octaprenyl-6-methoxy-1,4-benzoquinone + S-Adenosyl-L-methionine → 2-Octaprenyl-3-methyl-6-methoxy-1,4-benzoquinone + S-Adenosyl-homocysteine + H+ | cytosol | 2.1.1.201 | echs:ECHOSC_0169 | -
rxn04674_c: rxn04674 | Demethylphylloquinone + S-Adenosyl-L-methionine → Vitamin K1 + S-Adenosyl-homocysteine + H+ | cytosol | 2.1.1.163 | echs:ECHOSC_0169 | -
rxn37937_c: Tyrosine Transaminase | L-Tyrosine + 2-Oxoglutarate ⇌ p-hydroxyphenylpyruvate + L-Glutamate | cytosol | 2.6.1.1, 2.6.1.5, 2.6.1.57 | echv:ECHSTV_0393 | -
rxn00966_c: chorismate pyruvate-lyase (4-hydroxybenzoate-forming) | Pyruvate + 4-Hydroxybenzoate → Chorismate | cytosol | 4.1.3.40 | - | -